Lipoic acid metabolism - Curtobacterium sp. MR_MD2014
KEGG pathway cum00785
Organism: Curtobacterium sp. MR_MD2014 (Prokaryotes > Bacteria > Actinomycetota > Curtobacterium)
Projected from a reference pathway through KEGG orthologs, so not all of it need apply to this organism.
Class: Metabolism > Metabolism of cofactors and vitamins

Pyruvate oxidation, pyruvate => acetyl-CoA (module M00307, complete in this genome):
Step 1: Pyruvate + Thiamin diphosphate => 2-(alpha-Hydroxyethyl)thiamine diphosphate. Pyruvate + Thiamin diphosphate <=> 2-(alpha-Hydroxyethyl)thiamine diphosphate + CO2 (R00014, EC 1.2.4.1). Catalysed by pyruvate dehydrogenase E1 component: NI26_06845.
Step 2: 2-(alpha-Hydroxyethyl)thiamine diphosphate + Enzyme N6-(lipoyl)lysine <=> [Dihydrolipoyllysine-residue acetyltransferase] S-acetyldihydrolipoyllysine + Thiamin diphosphate (R03270, EC 1.2.4.1). Catalysed by pyruvate dehydrogenase E1 component: NI26_06845.
Step 3: [Dihydrolipoyllysine-residue acetyltransferase] S-acetyldihydrolipoyllysine => Acetyl-CoA + Enzyme N6-(dihydrolipoyl)lysine. Acetyl-CoA + Enzyme N6-(dihydrolipoyl)lysine <=> CoA + [Dihydrolipoyllysine-residue acetyltransferase] S-acetyldihydrolipoyllysine (R02569, EC 2.3.1.12). Catalysed by pyruvate dehydrogenase E2 component (dihydrolipoyllysine-residue acetyltransferase): NI26_07185.
Alternative to steps 1-3: Pyruvate => Acetyl-CoA. Pyruvate + CoA + NAD+ <=> Acetyl-CoA + CO2 + NADH + H+ (R00209, EC 1.2.1.104). Catalysed by pyruvate dehydrogenase E1 component: NI26_06845; dihydrolipoyl dehydrogenase: NI26_07190; pyruvate dehydrogenase E2 component (dihydrolipoyllysine-residue acetyltransferase): NI26_07185.
Step 4: Enzyme N6-(dihydrolipoyl)lysine <=> Enzyme N6-(lipoyl)lysine. Enzyme N6-(dihydrolipoyl)lysine + NAD+ <=> Enzyme N6-(lipoyl)lysine + NADH + H+ (R07618, EC 1.8.1.4). Catalysed by dihydrolipoyl dehydrogenase: NI26_07190.

Glycine cleavage system (module M00621, complete in this genome):
Step 1: Glycine + Lipoylprotein <=> [Protein]-S8-aminomethyldihydrolipoyllysine + CO2 (R03425, EC 1.4.4.2). Catalysed by glycine cleavage system P protein (glycine dehydrogenase): NI26_04095.
Step 2: [Protein]-S8-aminomethyldihydrolipoyllysine + Tetrahydrofolate <=> Dihydrolipoylprotein + 5,10-Methylenetetrahydrofolate + Ammonia (R04125, EC 2.1.2.10). Catalysed by glycine cleavage system T protein (aminomethyltransferase): NI26_04085.
Step 3: Dihydrolipoylprotein <=> Lipoylprotein. Dihydrolipoylprotein + NAD+ <=> Lipoylprotein + NADH + H+ (R03815, EC 1.8.1.4). Catalysed by dihydrolipoyl dehydrogenase: NI26_07190.
Step 4: From the substrate of step 2: Glycine + Tetrahydrofolate => Ammonia + 5,10-Methylenetetrahydrofolate. Glycine + Tetrahydrofolate + NAD+ <=> 5,10-Methylenetetrahydrofolate + Ammonia + CO2 + NADH + H+ (R01221, EC 1.4.1.27). Catalysed by glycine cleavage system P protein (glycine dehydrogenase): NI26_04095; dihydrolipoyl dehydrogenase: NI26_07190; glycine cleavage system T protein (aminomethyltransferase): NI26_04085; glycine cleavage system H protein: NI26_04090.

Lipoic acid biosynthesis, plants and bacteria, octanoyl-ACP => dihydrolipoyl-E2/H (module M00881, partly present):
Step 1: Octanoyl-[acp] => [Lipoyl-carrier protein E2]-N6-octanoyl-L-lysine. Reaction R12427. No gene is listed for this step.
Step 2: [Lipoyl-carrier protein E2]-N6-octanoyl-L-lysine => Enzyme N6-(dihydrolipoyl)lysine. [Lipoyl-carrier protein E2]-N6-octanoyl-L-lysine + [Fe-S] cluster scaffold protein carrying a [4Fe-4S]2+ cluster + 2 S-Adenosyl-L-methionine + 2 Reduced [2Fe-2S] ferredoxin + 8 H+ <=> Enzyme N6-(dihydrolipoyl)lysine + [Fe-S] cluster scaffold protein + 2 Hydrogen sulfide + 4 Fe2+ + 2 L-Methionine + 2 5'-Deoxyadenosine + 2 Oxidized [2Fe-2S] ferredoxin (R12423, EC 2.8.1.8). Catalysed by lipoyl synthase: NI26_09745.
Step 3: From the substrate of step 1: Octanoyl-[acp] => [Glycine cleavage system H]-N6-octanoyl-L-lysine. Reaction R12428. No gene is listed for this step.
Step 4: [Glycine cleavage system H]-N6-octanoyl-L-lysine => Dihydrolipoylprotein. [Glycine cleavage system H]-N6-octanoyl-L-lysine + [Fe-S] cluster scaffold protein carrying a [4Fe-4S]2+ cluster + 2 S-Adenosyl-L-methionine + 2 Reduced [2Fe-2S] ferredoxin + 8 H+ <=> Dihydrolipoylprotein + [Fe-S] cluster scaffold protein + 2 Hydrogen sulfide + 4 Fe2+ + 2 L-Methionine + 2 5'-Deoxyadenosine + 2 Oxidized [2Fe-2S] ferredoxin (R12424, EC 2.8.1.8). Catalysed by lipoyl synthase: NI26_09745.

Further reactions:
Links Enzyme N6-(dihydrolipoyl)lysine + 2-Methylpropanoyl-CoA and [Dihydrolipoyllysine-residue (2-methylpropanoyl)transferase] S-(2-methylpropanoyl)dihydrolipoyllysine. 2-Methylpropanoyl-CoA + Enzyme N6-(dihydrolipoyl)lysine <=> CoA + [Dihydrolipoyllysine-residue (2-methylpropanoyl)transferase] S-(2-methylpropanoyl)dihydrolipoyllysine (R02662, EC 2.3.1.168). Catalysed by 2-oxoisovalerate dehydrogenase E2 component (dihydrolipoyl transacylase): NI26_01760.
Links Enzyme N6-(dihydrolipoyl)lysine + (S)-2-Methylbutanoyl-CoA and [Dihydrolipoyllysine-residue (2-methylpropanoyl)transferase] S-(2-methylbutanoyl)dihydrolipoyllysine. (S)-2-Methylbutanoyl-CoA + Enzyme N6-(dihydrolipoyl)lysine <=> CoA + [Dihydrolipoyllysine-residue (2-methylpropanoyl)transferase] S-(2-methylbutanoyl)dihydrolipoyllysine (R03174, EC 2.3.1.168). Catalysed by 2-oxoisovalerate dehydrogenase E2 component (dihydrolipoyl transacylase): NI26_01760.
Links Enzyme N6-(dihydrolipoyl)lysine + 3-Methylbutanoyl-CoA and [Dihydrolipoyllysine-residue (2-methylpropanoyl)transferase] S-(3-methylbutanoyl)dihydrolipoyllysine. 3-Methylbutanoyl-CoA + Enzyme N6-(dihydrolipoyl)lysine <=> CoA + [Dihydrolipoyllysine-residue (2-methylpropanoyl)transferase] S-(3-methylbutanoyl)dihydrolipoyllysine (R04097, EC 2.3.1.168). Catalysed by 2-oxoisovalerate dehydrogenase E2 component (dihydrolipoyl transacylase): NI26_01760.
2-Oxoglutarate + Thiamin diphosphate => 3-Carboxy-1-hydroxypropyl-ThPP. 2-Oxoglutarate + Thiamin diphosphate <=> 3-Carboxy-1-hydroxypropyl-ThPP + CO2 (R00621, EC 1.2.4.2). Catalysed by multifunctional 2-oxoglutarate metabolism enzyme: kgd (NI26_09470).
3-Carboxy-1-hydroxypropyl-ThPP + Enzyme N6-(lipoyl)lysine <=> [Dihydrolipoyllysine-residue succinyltransferase] S-succinyldihydrolipoyllysine + Thiamin diphosphate (R03316, EC 1.2.4.2). Catalysed by multifunctional 2-oxoglutarate metabolism enzyme: kgd.
Links Thiamin diphosphate + 3-Methyl-2-oxobutanoic acid and 2-Methyl-1-hydroxypropyl-ThPP. 3-Methyl-2-oxobutanoic acid + Thiamin diphosphate <=> 2-Methyl-1-hydroxypropyl-ThPP + CO2 (R07599, EC 1.2.4.4). Catalysed by 2-oxoisovalerate dehydrogenase E1 component subunit alpha: NI26_01750; 2-oxoisovalerate dehydrogenase E1 component subunit beta: NI26_01755.
Links 2-Methyl-1-hydroxypropyl-ThPP + Enzyme N6-(lipoyl)lysine and Thiamin diphosphate + [Dihydrolipoyllysine-residue (2-methylpropanoyl)transferase] S-(2-methylpropanoyl)dihydrolipoyllysine. 2-Methyl-1-hydroxypropyl-ThPP + Enzyme N6-(lipoyl)lysine <=> [Dihydrolipoyllysine-residue (2-methylpropanoyl)transferase] S-(2-methylpropanoyl)dihydrolipoyllysine + Thiamin diphosphate (R07600, EC 1.2.4.4). Catalysed by 2-oxoisovalerate dehydrogenase E1 component subunit alpha: NI26_01750; 2-oxoisovalerate dehydrogenase E1 component subunit beta: NI26_01755.
Links Thiamin diphosphate + 4-Methyl-2-oxopentanoate and 3-Methyl-1-hydroxybutyl-ThPP. 4-Methyl-2-oxopentanoate + Thiamin diphosphate <=> 3-Methyl-1-hydroxybutyl-ThPP + CO2 (R07601, EC 1.2.4.4). Catalysed by 2-oxoisovalerate dehydrogenase E1 component subunit alpha: NI26_01750; 2-oxoisovalerate dehydrogenase E1 component subunit beta: NI26_01755.
Links 3-Methyl-1-hydroxybutyl-ThPP + Enzyme N6-(lipoyl)lysine and Thiamin diphosphate + [Dihydrolipoyllysine-residue (2-methylpropanoyl)transferase] S-(3-methylbutanoyl)dihydrolipoyllysine. 3-Methyl-1-hydroxybutyl-ThPP + Enzyme N6-(lipoyl)lysine <=> [Dihydrolipoyllysine-residue (2-methylpropanoyl)transferase] S-(3-methylbutanoyl)dihydrolipoyllysine + Thiamin diphosphate (R07602, EC 1.2.4.4). Catalysed by 2-oxoisovalerate dehydrogenase E1 component subunit alpha: NI26_01750; 2-oxoisovalerate dehydrogenase E1 component subunit beta: NI26_01755.
Links Thiamin diphosphate + (S)-3-Methyl-2-oxopentanoic acid and 2-Methyl-1-hydroxybutyl-ThPP. (S)-3-Methyl-2-oxopentanoic acid + Thiamin diphosphate <=> 2-Methyl-1-hydroxybutyl-ThPP + CO2 (R07603, EC 1.2.4.4). Catalysed by 2-oxoisovalerate dehydrogenase E1 component subunit alpha: NI26_01750; 2-oxoisovalerate dehydrogenase E1 component subunit beta: NI26_01755.
Links 2-Methyl-1-hydroxybutyl-ThPP + Enzyme N6-(lipoyl)lysine and Thiamin diphosphate + [Dihydrolipoyllysine-residue (2-methylpropanoyl)transferase] S-(2-methylbutanoyl)dihydrolipoyllysine. 2-Methyl-1-hydroxybutyl-ThPP + Enzyme N6-(lipoyl)lysine <=> [Dihydrolipoyllysine-residue (2-methylpropanoyl)transferase] S-(2-methylbutanoyl)dihydrolipoyllysine + Thiamin diphosphate (R07604, EC 1.2.4.4). Catalysed by 2-oxoisovalerate dehydrogenase E1 component subunit alpha: NI26_01750; 2-oxoisovalerate dehydrogenase E1 component subunit beta: NI26_01755.
[Dihydrolipoyllysine-residue succinyltransferase] S-succinyldihydrolipoyllysine => Succinyl-CoA + Enzyme N6-(dihydrolipoyl)lysine. Succinyl-CoA + Enzyme N6-(dihydrolipoyl)lysine <=> CoA + [Dihydrolipoyllysine-residue succinyltransferase] S-succinyldihydrolipoyllysine (R02570, EC 2.3.1.61). Catalysed by multifunctional 2-oxoglutarate metabolism enzyme: kgd.
(R)-Lipoate => Lipoyl-AMP. ATP + (R)-Lipoate <=> Diphosphate + Lipoyl-AMP (R07770, EC 6.3.1.20). Catalysed by lipoate---protein ligase: NI26_03065.
Octanoic acid => [Lipoyl-carrier protein E2]-N6-octanoyl-L-lysine. ATP + Octanoic acid + Lipoyl-carrier protein E2 <=> [Lipoyl-carrier protein E2]-N6-octanoyl-L-lysine + AMP + Diphosphate (R12429, EC 6.3.1.20). Catalysed by lipoate---protein ligase: NI26_03065.
(R)-Lipoate => Lipoylprotein. ATP + (R)-Lipoate + Glycine cleavage system H <=> Lipoylprotein + AMP + Diphosphate (R12433, EC 6.3.1.20). Catalysed by lipoate---protein ligase: NI26_03065.
Dihydrolipoate => Dihydrolipoyl-AMP. ATP + Dihydrolipoate <=> Dihydrolipoyl-AMP + Diphosphate (R12434). Catalysed by lipoate---protein ligase: NI26_03065.
(R)-Lipoate => Enzyme N6-(lipoyl)lysine. ATP + (R)-Lipoate + Lipoyl-carrier protein E2 <=> Enzyme N6-(lipoyl)lysine + AMP + Diphosphate (R12449, EC 6.3.1.20). Catalysed by lipoate---protein ligase: NI26_03065.

Modules complete in this genome:
Glycine cleavage system (M00621)
Pyruvate oxidation, pyruvate => acetyl-CoA (M00307)
